One subsystem of . (ModelSEED/MicrobiomeNotebooks), a genome-scale metabolic model of Bacteroides fragilis: 7 reactions and 16 genes.
The model file names no subsystems; reactions are grouped by the subsystem or pathway that their identifiers have in BiGG, VMH, KEGG or MetaCyc, so a group may be only a fragment of its pathway.

1. dTTP:alpha-D-glucose-1-phosphate thymidylyltransferase, EC 2.7.7.24
   Glucose-1-phosphate + TTP → PPi + dTDPglucose  (cytosol)
   Genes: DNPFAC_08095 or DNPFAC_17935 or DNPFAC_22930 or DNPFAC_23195

2. dTDPglucose 4,6-hydro-lyase, EC 4.2.1.46
   dTDPglucose → H2O + dTDP-4-oxo-6-deoxy-D-glucose  (cytosol)
   Genes: DNPFAC_11705 or DNPFAC_22975 or DNPFAC_23190

3. dTDP-4-dehydro-6-deoxy-D-glucose 3,5-epimerase, EC 5.1.3.13
   dTDP-4-oxo-6-deoxy-D-glucose ⇌ dTDP-4-oxo-L-rhamnose  (cytosol)
   Genes: DNPFAC_16840 or DNPFAC_22925

4. dTDP-6-deoxy-L-mannose:NADP+ 4-oxidoreductase, EC 1.1.1.133
   NADP + dTDP-rhamnose ⇌ NADPH + H+ + dTDP-4-oxo-L-rhamnose  (cytosol)
   Genes: DNPFAC_10260 or DNPFAC_13065 or DNPFAC_16315 or DNPFAC_17815

5. ATP:D-glucose 6-phosphotransferase, EC 2.7.1.1, 2.7.1.2
   ATP + D-Glucose ⇌ ADP + H+ + D-glucose-6-phosphate  (cytosol)
   Genes: DNPFAC_06470 or DNPFAC_17545

6. 1D-myo-inositol-3-phosphate lyase (isomerizing), EC 5.5.1.4
   D-glucose-6-phosphate → Inositol 3-phosphate  (cytosol)

7. 1D-myo-Inositol 3-phosphate phosphohydrolase, EC 3.1.3.25
   H2O + Inositol 3-phosphate → Phosphate + L-Inositol  (cytosol)
   Genes: DNPFAC_02835

Genes: DNPFAC_16840, DNPFAC_22925, DNPFAC_11705, DNPFAC_22975, DNPFAC_23190, DNPFAC_08095, DNPFAC_17935, DNPFAC_22930, DNPFAC_23195, DNPFAC_02835, DNPFAC_06470, DNPFAC_17545, DNPFAC_10260, DNPFAC_13065, DNPFAC_16315, DNPFAC_17815

Subsystem: Streptomycin biosynthesis